One subsystem of Path2Models BMID000000140743, a genome-scale metabolic model of Cellulomonas flavigena (strain ATCC 482 / DSM 20109 / NCIB 8073 / NRS 134): 6 reactions and 9 genes.
The model assigns no subsystems; reactions are grouped by the KEGG pathway of their KEGG reaction, so a group may be only a fragment of its pathway. Arrows are two-way because the pipeline did not curate directions.

reaction | equation | compartment | EC | gene rule | PMID
Acetyl-CoA:acetyl-CoA C-acetyltransferase | CoA + acetoacetyl-CoA(4-) <=> 2 acetyl-CoA(4-) | intracellular | 2.3.1.16, 2.3.1.9 | Cfla_2937 | -
Succinyl-CoA:acetyl-CoA C-acyltransferase | CoA + 3-oxoadipyl-CoA(5-) <=> acetyl-CoA(4-) + succinyl-CoA(5-) | intracellular | 2.3.1.-, 2.3.1.16, 2.3.1.174 | Cfla_1725 | -
acetaldehyde:NAD+ oxidoreductase (CoA-acetylating) | H(+) + NADH(2-) + acetyl-CoA(4-) <=> CoA + acetaldehyde + NAD(+) | intracellular | 1.2.1.10 | Cfla_1049 or MetaCyc_GHDJ_1519_MONOMER or MetaCyc_GHDJ_2484_MONOMER or MetaCyc_GHDJ_2621_MONOMER | -
benzene,NADH:oxygene 1,2-oxidoreductase | H(+) + NADH(2-) + benzene + dioxygen <=> cis-1,2-dihydrobenzene-1,2-diol + NAD(+) | intracellular | 1.14.12.3 | Cfla_1673 | -
Glutaconyl-1-CoA carboxy-lyase | H(+) + trans-glutaconyl-CoA <=> CO(2) + crotonoyl-CoA(4-) | intracellular | 1.3.8.6, 4.1.1.70 | MetaCyc_GHDJ_1054_MONOMER | -
(S)-3-Hydroxybutanoyl-CoA hydro-lyase | H2O + crotonoyl-CoA(4-) <=> (S)-3-hydroxybutanoyl-CoA(4-) | intracellular | 4.2.1.-, 4.2.1.116, 4.2.1.17, 4.2.1.55 | MetaCyc_GHDJ_1751_MONOMER | -

Subsystem: Benzoate degradation